One subsystem of 90241.3 (emmamglass/ProbioticsAndWomensHealth), a genome-scale metabolic model of Lwoffella lincolnii: 5 reactions and 4 genes.
The model file names no subsystems; reactions are grouped by the subsystem or pathway that their identifiers have in BiGG, VMH, KEGG or MetaCyc, so a group may be only a fragment of its pathway.
Gene identifiers with a prefix, such as bme:BMEI1779, appear to be sequence matches in KEGG and can belong to other species.

1. Hexokinase, EC 2.7.1.1, 2.7.1.4
   FRUCTOSE + ATP <-> ADP + H+ + 6-O-phosphonato-beta-D-fructofuranose  (cytosol)
   Genes: bme:BMEI1779

2. UDP glucuronic epimerase, EC 5.1.3.6
   UDPglucuronate <-> UDPgalacturonate  (cytosol)
   Genes: deo:CAY53_10930

3. Sucrose-Phosphatase, EC 3.1.3.24
   6-Phosphosucrose + H2O -> Sucrose + Phosphate  (cytosol)
   Genes: nhl:Nhal_2558

4. Maltose-6'-phosphate 6-phosphoglucohydrolase, EC 3.2.1.122
   maltose-6-phosphate + H2O <-> ALPHA-D-GLUCOSE + 6-O-phosphonato-alpha-D-glucopyranose  (cytosol)
   Genes: elp:P12B_c3817

5. Alpha,Alpha-Trehalose-6-Phosphate Phosphoglucohydrolase, EC 3.2.1.122
   Trehalose 6-phosphate + H2O <-> ALPHA-D-GLUCOSE + 6-O-phosphonato-alpha-D-glucopyranose  (cytosol)
   Genes: elp:P12B_c3817

Genes: bme:BMEI1779, deo:CAY53_10930, nhl:Nhal_2558, elp:P12B_c3817

Subsystem: Starch and sucrose metabolism